Metabolic pathways - Lysinibacillus sp. B2A1 (part 6 of 7)
KEGG pathway lyb01100
Organism: Lysinibacillus sp. B2A1 (Prokaryotes > Bacteria > Bacilli > Lysinibacillus)
The steps and any description are KEGG's general ones. This genome's genes are matched to them by orthology.

Further reactions
* Guanine <=> GMP. GMP + Diphosphate <=> Guanine + 5-Phospho-alpha-D-ribose 1-diphosphate (R01229, EC 2.4.2.22, 2.4.2.8). Catalysed by hypoxanthine phosphoribosyltransferase: hpt (C3943_00620); xanthine phosphoribosyltransferase: C3943_01680.
* Xanthine <=> Xanthosine 5'-phosphate. Xanthosine 5'-phosphate + Diphosphate <=> Xanthine + 5-Phospho-alpha-D-ribose 1-diphosphate (R02142, EC 2.4.2.22, 2.4.2.8). Catalysed by hypoxanthine phosphoribosyltransferase: hpt; xanthine phosphoribosyltransferase: C3943_01680.
* Xanthosine <=> Xanthine. Xanthosine + Orthophosphate <=> Xanthine + alpha-D-Ribose 1-phosphate (R02297, EC 2.4.2.1). Catalysed by purine-nucleoside phosphorylase: deoD.
* dGTP <=> dGMP. dGTP + H2O <=> dGMP + Diphosphate (R01855, EC 3.6.1.-). Catalysed by XTP/dITP diphosphohydrolase: C3943_10695.
* Deoxyguanosine <=> dGMP. ATP + Deoxyguanosine <=> ADP + dGMP (R01967, EC 2.7.1.113). Catalysed by deoxyguanosine kinase: C3943_00295.
* Deoxyguanosine <=> Guanine. Deoxyguanosine + Orthophosphate <=> Guanine + 2-Deoxy-D-ribose 1-phosphate (R01969, EC 2.4.2.1). Catalysed by purine-nucleoside phosphorylase: deoD.
* Dihydrofolate <=> Folate. Dihydrofolate + NAD+ <=> Folate + NADH + H+ (R02235, EC 1.5.1.3). Catalysed by dihydrofolate reductase: C3943_17535.
* Folate <=> Tetrahydrofolate. Tetrahydrofolate + 2 NAD+ <=> Folate + 2 NADH + 2 H+ (R00937, EC 1.5.1.3). Catalysed by dihydrofolate reductase: C3943_17535.
* Folinic acid <=> 5,10-Methenyltetrahydrofolate. ATP + Folinic acid + H+ <=> ADP + Orthophosphate + 5,10-Methenyltetrahydrofolate (R02301, EC 6.3.3.2). Catalysed by 5-formyltetrahydrofolate cyclo-ligase: C3943_12880.
* Tetrahydrofolate <=> 10-Formyltetrahydrofolate. L-Methionyl-tRNA + 10-Formyltetrahydrofolate <=> Tetrahydrofolate + N-Formylmethionyl-tRNA (R03940, EC 2.1.2.9). Catalysed by methionyl-tRNA formyltransferase: C3943_05805.
* Tetrahydrofolate <=> 5,10-Methenyltetrahydrofolate. 5'-Phosphoribosylglycinamide + 5,10-Methenyltetrahydrofolate + H2O <=> 5'-Phosphoribosyl-N-formylglycinamide + Tetrahydrofolate (R04326, EC 2.1.2.2). Catalysed by phosphoribosylglycinamide formyltransferase 1: C3943_23710.
* Folate <=> Tetrahydrofolate. Tetrahydrofolate + 2 NADP+ <=> Folate + 2 NADPH + 2 H+ (R00940, EC 1.5.1.3). Catalysed by dihydrofolate reductase: C3943_17535.
* Dihydrofolate <=> Folate. Dihydrofolate + NADP+ <=> Folate + NADPH + H+ (R02236, EC 1.5.1.3). Catalysed by dihydrofolate reductase: C3943_17535.
* L-Methionine <=> Methanethiol. O-Acetyl-L-homoserine + Methanethiol <=> L-Methionine + Acetate (R00651, EC 2.5.1.49). Catalysed by O-acetylhomoserine (thiol)-lyase: C3943_02565.
* Thiosulfate <=> Sulfite. Thiosulfate + Cyanide ion <=> Sulfite + Thiocyanate (R01931, EC 2.8.1.1). Catalysed by thiosulfate/3-mercaptopyruvate sulfurtransferase: C3943_09635.
* P1,P4-Bis(5'-adenosyl)tetraphosphate <=> ADP. P1,P4-Bis(5'-adenosyl)tetraphosphate + H2O <=> 2 ADP (R00125, EC 3.6.1.41). Catalysed by bis(5'-nucleosyl)-tetraphosphatase (symmetrical): C3943_11935.
* Adenosine <=> Adenine. Adenosine + Orthophosphate <=> Adenine + alpha-D-Ribose 1-phosphate (R01561, EC 2.4.2.1). Catalysed by purine-nucleoside phosphorylase: deoD; purine-nucleoside/S-methyl-5'-thioadenosine phosphorylase / adenosine deaminase: pgeF.
* AMP <=> Adenine. AMP + Diphosphate <=> Adenine + 5-Phospho-alpha-D-ribose 1-diphosphate (R00190, EC 2.4.2.7). Catalysed by adenine phosphoribosyltransferase: C3943_11545.
* dATP <=> dADP. dATP + Pyruvate <=> dADP + Phosphoenolpyruvate (R01138, EC 2.7.1.40). Catalysed by pyruvate kinase: pyk.
* dADP <=> dAMP. ATP + dAMP <=> ADP + dADP (R01547, EC 2.7.4.3). Catalysed by adenylate kinase: C3943_26025.
* Deoxyadenosine <=> Adenine. Deoxyadenosine + Orthophosphate <=> Adenine + 2-Deoxy-D-ribose 1-phosphate (R02557, EC 2.4.2.1). Catalysed by purine-nucleoside phosphorylase: deoD.
* dAMP <=> Deoxyadenosine. ATP + Deoxyadenosine <=> ADP + dAMP (R02089, EC 2.7.1.76). Catalysed by deoxyadenosine/deoxycytidine kinase: C3943_00300.
* Methanesulfonic acid <=> Sulfite. Methanesulfonic acid + Reduced FMN + Oxygen <=> FMN + Sulfite + H2O + Formaldehyde (R10206, EC 1.14.14.34, 1.14.14.5). Catalysed by FMN reductase: C3943_02790, ssuE (C3943_04725), C3943_14235.
* L-Methionine <=> L-Methionine S-oxide. L-Methionine + Thioredoxin disulfide + H2O <=> L-Methionine S-oxide + Thioredoxin (R02025, EC 1.8.4.14). Catalysed by L-methionine (R)-S-oxide reductase: C3943_10055.
* Cob(I)yrinate a,c diamide <=> Adenosyl cobyrinate a,c diamide. Cob(I)yrinate a,c diamide + ATP <=> Adenosyl cobyrinate a,c diamide + Triphosphate (R05220, EC 2.5.1.17). Catalysed by cob(I)alamin adenosyltransferase: C3943_03345; cob(I)alamin adenosyltransferase: C3943_14090.
* 1-(5'-Phosphoribosyl)-5-amino-4-imidazolecarboxamide <=> 5-Amino-4-imidazolecarboxyamide. 1-(5'-Phosphoribosyl)-5-amino-4-imidazolecarboxamide + Diphosphate <=> 5-Amino-4-imidazolecarboxyamide + 5-Phospho-alpha-D-ribose 1-diphosphate (R04378, EC 2.4.2.7). Catalysed by adenine phosphoribosyltransferase: C3943_11545.
* Hypoxanthine <=> Adenine. Adenine + H2O <=> Hypoxanthine + Ammonia (R01244, EC 3.5.4.2). Catalysed by adenine deaminase: C3943_23690.
* Hypoxanthine <=> Deoxyinosine. Deoxyinosine + Orthophosphate <=> Hypoxanthine + 2-Deoxy-D-ribose 1-phosphate (R02748, EC 2.4.2.1). Catalysed by purine-nucleoside phosphorylase: deoD.
* IMP <=> Hypoxanthine. IMP + Diphosphate <=> Hypoxanthine + 5-Phospho-alpha-D-ribose 1-diphosphate (R01132, EC 2.4.2.8). Catalysed by hypoxanthine phosphoribosyltransferase: hpt.
* IMP <=> GMP. IMP + Ammonia + NADP+ <=> GMP + NADPH + H+ (R01134, EC 1.7.1.7). Catalysed by GMP reductase: guaC (C3943_26545).
* Dimethylallyl diphosphate <=> tRNA containing 6-isopentenyladenosine. Dimethylallyl diphosphate + tRNA adenine <=> Diphosphate + tRNA containing 6-isopentenyladenosine (R01122, EC 2.5.1.75). Catalysed by tRNA dimethylallyltransferase: C3943_06715.
* 3-Methyl-2-oxobutanoic acid <=> L-Valine. L-Valine + H2O + NAD+ <=> 3-Methyl-2-oxobutanoic acid + Ammonia + NADH + H+ (R01434, EC 1.4.1.9). Catalysed by leucine dehydrogenase: C3943_13750.
* 3-Methyl-2-oxobutanoic acid <=> [Dihydrolipoyllysine-residue (2-methylpropanoyl)transferase] S-(2-methylpropanoyl)dihydrolipoyllysine. 3-Methyl-2-oxobutanoic acid + Enzyme N6-(lipoyl)lysine <=> [Dihydrolipoyllysine-residue (2-methylpropanoyl)transferase] S-(2-methylpropanoyl)dihydrolipoyllysine + CO2 (R01701, EC 1.2.4.4). Catalysed by 2-oxoisovalerate dehydrogenase E1 component subunit alpha: C3943_13760; 2-oxoisovalerate dehydrogenase E1 component subunit beta: C3943_13765.
* 2-Oxobutanoate <=> 2-(alpha-Hydroxypropyl)thiamine diphosphate. 2-Oxobutanoate + Thiamin diphosphate <=> 2-(alpha-Hydroxypropyl)thiamine diphosphate + CO2 (R10996, EC 1.2.4.4). Catalysed by 2-oxoisovalerate dehydrogenase E1 component subunit alpha: C3943_13760; 2-oxoisovalerate dehydrogenase E1 component subunit beta: C3943_13765.
* 2-(alpha-Hydroxypropyl)thiamine diphosphate <=> Enzyme N6-(S-propyldihydrolipoyl)lysine. 2-(alpha-Hydroxypropyl)thiamine diphosphate + Enzyme N6-(lipoyl)lysine <=> Enzyme N6-(S-propyldihydrolipoyl)lysine + Thiamin diphosphate (R10997, EC 1.2.4.4). Catalysed by 2-oxoisovalerate dehydrogenase E1 component subunit alpha: C3943_13760; 2-oxoisovalerate dehydrogenase E1 component subunit beta: C3943_13765.
* (S)-3-Methyl-2-oxopentanoic acid <=> L-Isoleucine. L-Isoleucine + NAD+ + H2O <=> (S)-3-Methyl-2-oxopentanoic acid + Ammonia + NADH + H+ (R02196, EC 1.4.1.9). Catalysed by leucine dehydrogenase: C3943_13750.
* (S)-3-Methyl-2-oxopentanoic acid <=> [Dihydrolipoyllysine-residue (2-methylpropanoyl)transferase] S-(2-methylbutanoyl)dihydrolipoyllysine. (S)-3-Methyl-2-oxopentanoic acid + Enzyme N6-(lipoyl)lysine <=> [Dihydrolipoyllysine-residue (2-methylpropanoyl)transferase] S-(2-methylbutanoyl)dihydrolipoyllysine + CO2 (R04225, EC 1.2.4.4). Catalysed by 2-oxoisovalerate dehydrogenase E1 component subunit alpha: C3943_13760; 2-oxoisovalerate dehydrogenase E1 component subunit beta: C3943_13765.
* (S)-2-Methylbutanoyl-CoA <=> [Dihydrolipoyllysine-residue (2-methylpropanoyl)transferase] S-(2-methylbutanoyl)dihydrolipoyllysine. (S)-2-Methylbutanoyl-CoA + Enzyme N6-(dihydrolipoyl)lysine <=> CoA + [Dihydrolipoyllysine-residue (2-methylpropanoyl)transferase] S-(2-methylbutanoyl)dihydrolipoyllysine (R03174, EC 2.3.1.168). Catalysed by 2-oxoisovalerate dehydrogenase E2 component (dihydrolipoyl transacylase): C3943_13770.
* D-Fructose <=> D-Fructose 6-phosphate. ATP + D-Fructose <=> ADP + D-Fructose 6-phosphate (R00760, EC 2.7.1.4). Catalysed by fructokinase: C3943_00835, C3943_20175.
* D-Fructose 1-phosphate <=> Glycerone phosphate. D-Fructose 1-phosphate <=> Glycerone phosphate + D-Glyceraldehyde (R02568, EC 4.1.2.13). Catalysed by fructose-bisphosphate aldolase, class II: fba.
* CTP <=> CMP. CTP + H2O <=> CMP + Diphosphate (R00515, EC 3.6.1.-). Catalysed by nucleoside triphosphate pyrophosphatase: maf (C3943_11345).
* Cytidine <=> Uridine. Cytidine + H2O <=> Uridine + Ammonia (R01878, EC 3.5.4.5). Catalysed by cytidine deaminase: C3943_12445.
* Uracil <=> Pseudouridine 5'-phosphate. Uracil + D-Ribose 5-phosphate <=> Pseudouridine 5'-phosphate + H2O (R01055, EC 4.2.1.70). Catalysed by pseudouridylate synthase: C3943_11575.
* Cytidine <=> Cytosine. Cytidine + Orthophosphate <=> Cytosine + alpha-D-Ribose 1-phosphate (R02296, EC 2.4.2.2). Catalysed by pyrimidine-nucleoside phosphorylase: C3943_07165.
* CMP <=> Cytidine. ATP + Cytidine <=> ADP + CMP (R00513, EC 2.7.1.48). Catalysed by uridine kinase: C3943_02080, C3943_25215.
* CMP <=> Cytidine. UTP + Cytidine <=> UDP + CMP (R00516). Catalysed by uridine kinase: C3943_02080, C3943_25215.
* CMP <=> Cytidine. GTP + Cytidine <=> GDP + CMP (R00517, EC 2.7.1.48). Catalysed by uridine kinase: C3943_02080, C3943_25215.
* CMP <=> Cytidine. dATP + Cytidine <=> dADP + CMP (R01548). Catalysed by uridine kinase: C3943_02080, C3943_25215.
* CMP <=> Cytidine. dGTP + Cytidine <=> dGDP + CMP (R02091). Catalysed by uridine kinase: C3943_02080, C3943_25215.
* CMP <=> Cytidine. dCTP + Cytidine <=> dCDP + CMP (R02371). Catalysed by uridine kinase: C3943_02080, C3943_25215.
* CMP <=> Cytidine. dUTP + Cytidine <=> dUDP + CMP (R02372). Catalysed by uridine kinase: C3943_02080, C3943_25215.
* CDP <=> CMP. ATP + CMP <=> ADP + CDP (R00512, EC 2.7.4.25). Catalysed by CMP/dCMP kinase: C3943_08305.
* dUDP <=> dUMP. ATP + dUMP <=> ADP + dUDP (R02098, EC 2.7.4.9). Catalysed by dTMP kinase: C3943_00415.
* dUMP <=> dCMP. dCMP + H2O <=> dUMP + Ammonia (R01663, EC 3.5.4.12). Catalysed by dCMP deaminase: C3943_11965.
* Glutaryl-CoA <=> Glutaconyl-1-CoA. Glutaryl-CoA + Acceptor <=> Glutaconyl-1-CoA + Reduced acceptor (R05579, EC 1.3.99.32). Catalysed by glutaryl-CoA dehydrogenase (non-decarboxylating): C3943_02640.
* D-Lysine <=> 6-Amino-2-oxohexanoate. D-Lysine + 2-Oxo acid <=> 6-Amino-2-oxohexanoate + D-Amino acid (R02851, EC 2.6.1.21). Catalysed by D-alanine transaminase: dat.
* L-Serine <=> D-Serine (R00589, EC 5.1.1.10). Catalysed by amino-acid racemase: C3943_19865.
* D-Serine <=> Pyruvate. D-Serine <=> Pyruvate + Ammonia (R00221, EC 4.3.1.18). Catalysed by D-serine dehydratase: C3943_09695.
* L-Serine <=> Dehydroalanine. L-Serine <=> Dehydroalanine + H2O (R00590, EC 4.3.1.17). Catalysed by L-serine dehydratase: sdaAB, sdaAA.
* L-Serine <=> 5,10-Methylenetetrahydromethanopterin. L-Serine + 5,6,7,8-Tetrahydromethanopterin <=> 5,10-Methylenetetrahydromethanopterin + Glycine + H2O (R09099, EC 2.1.2.1). Catalysed by glycine hydroxymethyltransferase: C3943_03520, C3943_09425.
* Uroporphyrinogen I <=> Coproporphyrinogen I. Uroporphyrinogen I <=> Coproporphyrinogen I + 4 CO2 (R04972, EC 4.1.1.37). Catalysed by uroporphyrinogen decarboxylase: C3943_22545.
* Heme <=> Heme O. Heme + H2O + trans,trans-Farnesyl diphosphate <=> Heme O + Diphosphate (R07411, EC 2.5.1.141). Catalysed by heme o synthase: C3943_05300, C3943_12715.
* Heme O <=> Heme A. Heme O + H2O + 2 Acceptor <=> Heme A + 2 Reduced acceptor (R07412, EC 1.17.99.9). Catalysed by heme a synthase: C3943_05295.
* Hydroxyproline <=> L-1-Pyrroline-3-hydroxy-5-carboxylate. Hydroxyproline + NAD+ <=> L-1-Pyrroline-3-hydroxy-5-carboxylate + NADH + H+ (R03291, EC 1.5.1.2). Catalysed by pyrroline-5-carboxylate reductase: proC.
* Hydroxyproline <=> L-1-Pyrroline-3-hydroxy-5-carboxylate. Hydroxyproline + NADP+ <=> L-1-Pyrroline-3-hydroxy-5-carboxylate + NADPH + H+ (R03293, EC 1.5.1.2). Catalysed by pyrroline-5-carboxylate reductase: proC.
* alpha-D-Ribose 1-phosphate <=> D-Ribose 5-phosphate (R01057, EC 5.4.2.2, 5.4.2.7). Catalysed by phosphoglucomutase: C3943_03805; phosphopentomutase: deoB (C3943_07160).
* UMP <=> UTP. UTP + H2O <=> UMP + Diphosphate (R00662, EC 3.6.1.-). Catalysed by nucleoside triphosphate pyrophosphatase: maf.
* UMP <=> Uracil. UMP + Diphosphate <=> Uracil + 5-Phospho-alpha-D-ribose 1-diphosphate (R00966, EC 2.4.2.9). Catalysed by uracil phosphoribosyltransferase: C3943_03530; pyrimidine operon attenuation protein / uracil phosphoribosyltransferase: C3943_05665.
* UMP <=> Uridine. UTP + Uridine <=> UDP + UMP (R00967). Catalysed by uridine kinase: C3943_02080, C3943_25215.
* UMP <=> Uridine. GTP + Uridine <=> GDP + UMP (R00968, EC 2.7.1.48). Catalysed by uridine kinase: C3943_02080, C3943_25215.
* UMP <=> Uridine. ITP + Uridine <=> IDP + UMP (R00970). Catalysed by uridine kinase: C3943_02080, C3943_25215.
* UMP <=> Uridine. dGTP + Uridine <=> dGDP + UMP (R01880). Catalysed by uridine kinase: C3943_02080, C3943_25215.
* UMP <=> Uridine. dTTP + Uridine <=> dTDP + UMP (R02097). Catalysed by uridine kinase: C3943_02080, C3943_25215.
* UMP <=> Uridine. dCTP + Uridine <=> dCDP + UMP (R02327). Catalysed by uridine kinase: C3943_02080, C3943_25215.
* UMP <=> Uridine. dUTP + Uridine <=> dUDP + UMP (R02332). Catalysed by uridine kinase: C3943_02080, C3943_25215.
* Thiamin diphosphate <=> Thiamin monophosphate. Thiamin diphosphate + H2O <=> Thiamin monophosphate + Orthophosphate (R00615, EC 3.6.1.-). Catalysed by ribosome biogenesis GTPase / thiamine phosphate phosphatase: rsgA.
* Thiamin diphosphate <=> Thiamin triphosphate. Thiamin diphosphate + ADP <=> Thiamin triphosphate + AMP (R11319, EC 2.7.4.3). Catalysed by adenylate kinase: C3943_26025.
* Inositol 1-phosphate <=> myo-Inositol. Inositol 1-phosphate + H2O <=> myo-Inositol + Orthophosphate (R01185, EC 3.1.3.25). Catalysed by myo-inositol-1(or 4)-monophosphatase: C3943_05235.
* Links Menaquinol and Menaquinone. 2 Menaquinol + Oxygen + n H+ <=> 2 Menaquinone + 2 H2O + n H+ (R09492, EC 7.1.1.5). Catalysed by cytochrome aa3-600 menaquinol oxidase subunit II: qoxA (C3943_11200), qoxA (C3943_16690); cytochrome aa3-600 menaquinol oxidase subunit I: qoxB (C3943_11195), qoxB (C3943_16695); cytochrome aa3-600 menaquinol oxidase subunit III: qoxC (C3943_11190), qoxC (C3943_16700); cytochrome aa3-600 menaquinol oxidase subunit IV: qoxD (C3943_11185), qoxD (C3943_16705).
* Menaquinone <=> Menaquinol. Menaquinone + H+ + NADH <=> Menaquinol + NAD+ (R02964, EC 1.6.5.2). Catalysed by NAD(P)H dehydrogenase (quinone): C3943_09010.
* 2-Polyprenyl-6-methoxy-1,4-benzoquinone <=> 2-Polyprenyl-3-methyl-6-methoxy-1,4-benzoquinone. 2-Polyprenyl-6-methoxy-1,4-benzoquinone + S-Adenosyl-L-methionine <=> 2-Polyprenyl-3-methyl-6-methoxy-1,4-benzoquinone + S-Adenosyl-L-homocysteine (R08774). Catalysed by demethylmenaquinone methyltransferase / 2-methoxy-6-polyprenyl-1,4-benzoquinol methylase: C3943_08360.
* Links Ubiquinol and Ubiquinone. 2 Ubiquinol + Oxygen + 4 H+ <=> 2 Ubiquinone + 2 H2O + 4 H+ (R11325, EC 7.1.1.7). Catalysed by cytochrome bd ubiquinol oxidase subunit I: C3943_23625; cytochrome bd ubiquinol oxidase subunit II: C3943_23620.
* meso-2,6-Diaminoheptanedioate <=> UDP-N-acetylmuramoyl-L-alanyl-gamma-D-glutamyl-meso-2,6-diaminopimelate. ATP + UDP-N-acetylmuramoyl-L-alanyl-D-glutamate + meso-2,6-Diaminoheptanedioate <=> ADP + Orthophosphate + UDP-N-acetylmuramoyl-L-alanyl-gamma-D-glutamyl-meso-2,6-diaminopimelate (R02788, EC 6.3.2.13). Catalysed by UDP-N-acetylmuramoyl-L-alanyl-D-glutamate--2,6-diaminopimelate ligase: C3943_05350.
* UDP-N-acetylmuramoyl-L-alanyl-gamma-D-glutamyl-meso-2,6-diaminopimelate <=> UDP-N-acetylmuramoyl-L-alanyl-D-glutamyl-6-carboxy-L-lysyl-D-alanyl-D-alanine. ATP + UDP-N-acetylmuramoyl-L-alanyl-gamma-D-glutamyl-meso-2,6-diaminopimelate + D-Alanyl-D-alanine <=> ADP + Orthophosphate + UDP-N-acetylmuramoyl-L-alanyl-D-glutamyl-6-carboxy-L-lysyl-D-alanyl-D-alanine (R04617, EC 6.3.2.10). Catalysed by UDP-N-acetylmuramoyl-tripeptide--D-alanyl-D-alanine ligase: C3943_19715, C3943_19720, C3943_19730, C3943_24390.
* UDP-N-acetylmuramoyl-L-alanyl-D-glutamyl-6-carboxy-L-lysyl-D-alanyl-D-alanine <=> Undecaprenyl-diphospho-N-acetylmuramoyl-L-alanyl-D-glutamyl-meso-2,6-diaminopimeloyl-D-alanyl-D-alanine. UDP-N-acetylmuramoyl-L-alanyl-D-glutamyl-6-carboxy-L-lysyl-D-alanyl-D-alanine + di-trans,poly-cis-Undecaprenyl phosphate <=> UMP + Undecaprenyl-diphospho-N-acetylmuramoyl-L-alanyl-D-glutamyl-meso-2,6-diaminopimeloyl-D-alanyl-D-alanine (R05630, EC 2.7.8.13). Catalysed by phospho-N-acetylmuramoyl-pentapeptide-transferase: C3943_05530.
* D-Glucuronolactone <=> D-Glucarate. D-Glucuronolactone + NAD+ + 2 H2O <=> D-Glucarate + NADH + H+ (R02957, EC 1.2.1.3). Catalysed by aldehyde dehydrogenase (NAD+): C3943_00225, C3943_04730, C3943_19300.
* 2,5-Dioxopentanoate <=> 2-Oxoglutarate. 2,5-Dioxopentanoate + NAD+ + H2O <=> 2-Oxoglutarate + NADH + H+ (R11768, EC 1.2.1.-). Catalysed by alpha-ketoglutaric semialdehyde dehydrogenase: C3943_02630, C3943_07465.
* O-Succinyl-L-homoserine <=> 2-Oxobutanoate. O-Succinyl-L-homoserine + H2O <=> 2-Oxobutanoate + Succinate + Ammonia (R00999, EC 2.5.1.48). Catalysed by cystathionine gamma-synthase: C3943_14615.
* O-Succinyl-L-homoserine <=> L-Homocysteine. O-Succinyl-L-homoserine + Hydrogen sulfide <=> L-Homocysteine + Succinate (R01288, EC 2.5.1.48). Catalysed by cystathionine gamma-synthase: C3943_14615.
* Indole-3-acetaldehyde <=> Indole-3-acetate. Indole-3-acetaldehyde + NAD+ + H2O <=> Indole-3-acetate + NADH + H+ (R02678, EC 1.2.1.3). Catalysed by aldehyde dehydrogenase (NAD+): C3943_00225, C3943_04730, C3943_19300.
* Phenylacetyl-CoA <=> Phenylacetic acid. Phenylacetyl-CoA + H2O <=> Phenylacetic acid + CoA (R09840, EC 3.1.2.-). Catalysed by acyl-CoA thioesterase: C3943_00170.
* Formylanthranilate <=> Anthranilate. Formylanthranilate + H2O <=> Formate + Anthranilate (R00988, EC 3.5.1.9). Catalysed by arylformamidase: C3943_02005.
* 3-Hydroxyanthranilate <=> Cinnavalininate. 2 3-Hydroxyanthranilate + 4 Oxygen <=> Cinnavalininate + 2 Superoxide + 2 Hydrogen peroxide + 2 H+ (R02670, EC 1.11.1.6). Catalysed by catalase: C3943_01335, C3943_04705, C3943_22875.
* Nicotinate D-ribonucleotide <=> Nicotinate. Nicotinate D-ribonucleotide + Diphosphate + ADP + Orthophosphate <=> Nicotinate + 5-Phospho-alpha-D-ribose 1-diphosphate + ATP + H2O + H+ (R01724, EC 6.3.4.21). Catalysed by nicotinate phosphoribosyltransferase: C3943_01405, C3943_23895.
* Nicotinate D-ribonucleoside <=> Nicotinate. Nicotinate D-ribonucleoside + Orthophosphate <=> Nicotinate + alpha-D-Ribose 1-phosphate + H+ (R02295, EC 2.4.2.1). Catalysed by purine-nucleoside phosphorylase: deoD.
* NAD+ <=> NADP+. ATP + NAD+ <=> ADP + NADP+ (R00104, EC 2.7.1.23). Catalysed by NAD+ kinase: C3943_04505.
* NAD+ <=> Nicotinamide. NAD+ + Histone N6-acetyl-L-lysine + H2O <=> Nicotinamide + Histone-L-lysine + O-Acetyl-ADP-ribose + H+ (R10633, EC 2.3.1.286). Catalysed by NAD-dependent protein deacetylase/lipoamidase: C3943_15130.
* NAD+ <=> Nicotinamide. NAD+ + Protein N6-acetyl-L-lysine + H2O <=> Nicotinamide + Protein lysine + O-Acetyl-ADP-ribose + H+ (R10634, EC 2.3.1.286). Catalysed by NAD-dependent protein deacetylase/lipoamidase: C3943_15130.
* dGDP <=> dGTP. dGTP + Pyruvate <=> dGDP + Phosphoenolpyruvate (R01858, EC 2.7.1.40). Catalysed by pyruvate kinase: pyk.
* dGDP <=> dGMP. ATP + dGMP <=> ADP + dGDP (R02090, EC 2.7.4.8). Catalysed by guanylate kinase: C3943_05780.
* dCDP <=> dCMP. ATP + dCMP <=> ADP + dCDP (R01665, EC 2.7.4.25). Catalysed by CMP/dCMP kinase: C3943_08305.
* 4-Methyl-2-oxopentanoate <=> L-Leucine. L-Leucine + H2O + NAD+ <=> 4-Methyl-2-oxopentanoate + Ammonia + NADH + H+ (R01088, EC 1.4.1.9). Catalysed by leucine dehydrogenase: C3943_13750.
* Links Enzyme N6-(lipoyl)lysine + 4-Methyl-2-oxopentanoate and [Dihydrolipoyllysine-residue (2-methylpropanoyl)transferase] S-(3-methylbutanoyl)dihydrolipoyllysine. 4-Methyl-2-oxopentanoate + Enzyme N6-(lipoyl)lysine <=> [Dihydrolipoyllysine-residue (2-methylpropanoyl)transferase] S-(3-methylbutanoyl)dihydrolipoyllysine + CO2 (R01702, EC 1.2.4.4). Catalysed by 2-oxoisovalerate dehydrogenase E1 component subunit alpha: C3943_13760; 2-oxoisovalerate dehydrogenase E1 component subunit beta: C3943_13765.
* L-Alanine <=> Pyruvate. L-Alanine + NAD+ + H2O <=> Pyruvate + Ammonia + NADH + H+ (R00396, EC 1.4.1.1). Catalysed by alanine dehydrogenase: ald (C3943_10140).
* L-Alanine <=> D-Alanine (R00401, EC 5.1.1.1). Catalysed by alanine racemase: alr (C3943_24345).
* 2,3-Dihydroxytoluene <=> 2-Hydroxy-6-keto-2,4-heptadienoate. 2,3-Dihydroxytoluene + Oxygen <=> 2-Hydroxy-6-keto-2,4-heptadienoate (R04089, EC 1.13.11.2). Catalysed by catechol 2,3-dioxygenase: C3943_22845.
* N(omega)-Hydroxyarginine <=> Nitric oxide. 2 N(omega)-Hydroxyarginine + Reduced flavodoxin + 2 Oxygen <=> 2 L-Citrulline + 2 Nitric oxide + Oxidized flavodoxin + 2 H2O (R11713, EC 1.14.14.47). Catalysed by nitric-oxide synthase, bacterial: C3943_01540.
* L-Arginine <=> D-Arginine (R00567, EC 5.1.1.10). Catalysed by amino-acid racemase: C3943_19865.
* D-Arginine <=> 5-Guanidino-2-oxopentanoate. D-Arginine + 2-Oxo acid <=> 5-Guanidino-2-oxopentanoate + D-Amino acid (R02924, EC 2.6.1.21). Catalysed by D-alanine transaminase: dat.
* L-Arginine <=> N(omega)-Hydroxyarginine. 2 L-Arginine + 2 Reduced flavodoxin + 2 Oxygen <=> 2 N(omega)-Hydroxyarginine + 2 Oxidized flavodoxin + 2 H2O (R11712, EC 1.14.14.47). Catalysed by nitric-oxide synthase, bacterial: C3943_01540.
* L-Citrulline <=> L-Arginine. 2 L-Arginine + 3 Reduced flavodoxin + 4 Oxygen <=> 2 L-Citrulline + 2 Nitric oxide + 3 Oxidized flavodoxin + 4 H2O (R11711, EC 1.14.14.47). Catalysed by nitric-oxide synthase, bacterial: C3943_01540.
* Indole <=> L-Tryptophan. L-Serine + Indole <=> L-Tryptophan + H2O (R00674, EC 4.2.1.20). Catalysed by tryptophan synthase alpha chain: C3943_11525; tryptophan synthase beta chain: trpB.
* Pyridoxamine phosphate <=> Pyridoxamine. ATP + Pyridoxamine <=> ADP + Pyridoxamine phosphate (R02493, EC 2.7.1.35). Catalysed by pyridoxine kinase: thiD, C3943_21540.
* 2-Dehydro-3-deoxy-D-gluconate <=> (4S)-4,6-Dihydroxy-2,5-dioxohexanoate. 2-Dehydro-3-deoxy-D-gluconate + NAD+ <=> (4S)-4,6-Dihydroxy-2,5-dioxohexanoate + NADH + H+ (R01542, EC 1.1.1.127). Catalysed by 2-dehydro-3-deoxy-D-gluconate 5-dehydrogenase: C3943_26645, C3943_26695.
* O-Phospho-L-serine <=> L-Cysteine. O-Phospho-L-serine + Hydrogen sulfide <=> L-Cysteine + Orthophosphate (R07274, EC 2.5.1.47). Catalysed by cysteine synthase: cysK, C3943_12245.
* N-Formyl-4-amino-5-aminomethyl-2-methylpyrimidine <=> 4-Amino-5-aminomethyl-2-methylpyrimidine. N-Formyl-4-amino-5-aminomethyl-2-methylpyrimidine + H2O <=> 4-Amino-5-aminomethyl-2-methylpyrimidine + Formate (R11313, EC 3.5.1.-). Catalysed by formylaminopyrimidine deformylase: C3943_19330.
* Thymine <=> Thymidine. Thymidine + Orthophosphate <=> Thymine + 2-Deoxy-D-ribose 1-phosphate (R01570, EC 2.4.2.2). Catalysed by pyrimidine-nucleoside phosphorylase: C3943_07165.
* Thymidine <=> dTMP. ATP + Thymidine <=> ADP + dTMP (R01567, EC 2.7.1.21). Catalysed by thymidine kinase: C3943_03470.
* dTTP <=> dTMP. dTTP + H2O <=> dTMP + Diphosphate (R11323, EC 3.6.1.-). Catalysed by nucleoside triphosphate pyrophosphatase: maf.
* 7,8-Diaminononanoate <=> 8-Amino-7-(carboxyamino)nonanoate. 7,8-Diaminononanoate + CO2 <=> 8-Amino-7-(carboxyamino)nonanoate (R12933, EC 6.3.3.3). Catalysed by dethiobiotin synthetase: bioD.
* 3-Hydroxypimeloyl-CoA <=> 3-Oxopimeloyl-CoA. 3-Hydroxypimeloyl-CoA + NAD+ <=> 3-Oxopimeloyl-CoA + NADH + H+ (R05305, EC 1.1.1.35). Catalysed by 3-hydroxyacyl-CoA dehydrogenase: C3943_21430.
* 3-Oxopimeloyl-CoA <=> Glutaryl-CoA. 3-Oxopimeloyl-CoA + CoA <=> Glutaryl-CoA + Acetyl-CoA (R05586, EC 2.3.1.16). Catalysed by acetyl-CoA acyltransferase: C3943_08555, C3943_21425.
* Biotin <=> Biotinyl-5'-AMP. ATP + Biotin <=> Diphosphate + Biotinyl-5'-AMP (R01074, EC 6.3.4.15). Catalysed by BirA family transcriptional regulator, biotin operon repressor / biotin---[acetyl-CoA-carboxylase] ligase: C3943_08680.
* Biotinyl-5'-AMP <=> Holo-[carboxylase]. Biotinyl-5'-AMP + Apo-[carboxylase] <=> AMP + Holo-[carboxylase] (R05145, EC 6.3.4.15). Catalysed by BirA family transcriptional regulator, biotin operon repressor / biotin---[acetyl-CoA-carboxylase] ligase: C3943_08680.
* HCO3- <=> CO2. HCO3- + H+ <=> CO2 + H2O (R10092, EC 4.2.1.1). Catalysed by carbonic anhydrase: C3943_23330; carbonic anhydrase: C3943_00260, C3943_20465.
* Starch <=> Dextrin. Starch <=> Dextrin + Maltose (R02112, EC 3.2.1.133). Catalysed by cyclomaltodextrinase / maltogenic alpha-amylase / neopullulanase: C3943_04395.
* Cyclomaltodextrin <=> Maltodextrin. Cyclomaltodextrin + H2O <=> Maltodextrin (R03122, EC 3.2.1.54). Catalysed by cyclomaltodextrinase / maltogenic alpha-amylase / neopullulanase: C3943_04395.
* Maltodextrin <=> Maltose. Maltodextrin + H2O <=> Maltose (R11262, EC 3.2.1.133). Catalysed by cyclomaltodextrinase / maltogenic alpha-amylase / neopullulanase: C3943_04395.
* Tetrahydrobiopterin <=> 7,8-Dihydrobiopterin. Tetrahydrobiopterin + NADP+ <=> 7,8-Dihydrobiopterin + NADPH + H+ (R11765, EC 1.5.1.3). Catalysed by dihydrofolate reductase: C3943_17535.
* Reduced FMN <=> FMN. Reduced FMN + NADP+ <=> FMN + NADPH + H+ (R05706, EC 1.5.1.38). Catalysed by FMN reductase: C3943_02790, ssuE, C3943_14235; FMN reductase (NADPH): C3943_02545.
* 5-Oxoproline <=> L-Glutamate. ATP + 5-Oxoproline + 2 H2O <=> ADP + Orthophosphate + L-Glutamate (R00251, EC 3.5.2.9). Catalysed by 5-oxoprolinase (ATP-hydrolysing) subunit A: C3943_09615; 5-oxoprolinase (ATP-hydrolysing) subunit C: C3943_09610.
* Propanoate <=> Propanoyl-CoA. ATP + Propanoate + CoA <=> AMP + Diphosphate + Propanoyl-CoA (R00925, EC 6.2.1.1). Catalysed by acetyl-CoA synthetase: C3943_09975, C3943_10110, C3943_25860.
* D-Tagatose 6-phosphate <=> D-Tagatose 1,6-bisphosphate. D-Tagatose 6-phosphate + ATP <=> D-Tagatose 1,6-bisphosphate + ADP (R03236, EC 2.7.1.11). Catalysed by 6-phosphofructokinase 1: pfkA.
* D-Tagatose 6-phosphate <=> D-Tagatose 1,6-bisphosphate. CTP + D-Tagatose 6-phosphate <=> CDP + D-Tagatose 1,6-bisphosphate (R03237, EC 2.7.1.11). Catalysed by 6-phosphofructokinase 1: pfkA.
* D-Tagatose 6-phosphate <=> D-Tagatose 1,6-bisphosphate. UTP + D-Tagatose 6-phosphate <=> UDP + D-Tagatose 1,6-bisphosphate (R03238, EC 2.7.1.11). Catalysed by 6-phosphofructokinase 1: pfkA.
* D-Tagatose 6-phosphate <=> D-Tagatose 1,6-bisphosphate. ITP + D-Tagatose 6-phosphate <=> IDP + D-Tagatose 1,6-bisphosphate (R03239, EC 2.7.1.11). Catalysed by 6-phosphofructokinase 1: pfkA.
* myo-Inositol 4-phosphate <=> myo-Inositol. myo-Inositol 4-phosphate + H2O <=> myo-Inositol + Orthophosphate (R01186, EC 3.1.3.25). Catalysed by myo-inositol-1(or 4)-monophosphatase: C3943_05235.
* 4-Aminobutyraldehyde <=> 4-Aminobutanoate. 4-Aminobutyraldehyde + NADP+ + H2O <=> 4-Aminobutanoate + NADPH + H+ (R01986, EC 1.2.1.3). Catalysed by aldehyde dehydrogenase (NAD+): C3943_00225, C3943_04730, C3943_19300.
* 4-Aminobutyraldehyde <=> 4-Aminobutanoate. 4-Aminobutyraldehyde + NAD+ + H2O <=> 4-Aminobutanoate + NADH + H+ (R02549, EC 1.2.1.3). Catalysed by aldehyde dehydrogenase (NAD+): C3943_00225, C3943_04730, C3943_19300.
* Putrescine <=> N-Acetylputrescine. Acetyl-CoA + Putrescine <=> CoA + N-Acetylputrescine (R01154, EC 2.3.1.57). Catalysed by diamine N-acetyltransferase: C3943_09205, C3943_25390.
* Putrescine <=> 4-Aminobutyraldehyde. Putrescine + Pyruvate <=> 4-Aminobutyraldehyde + L-Alanine (R08714, EC 2.6.1.113). Catalysed by putrescine---pyruvate transaminase: C3943_07460.
* Agmatine <=> N1-[(S)-3-amino-3-carboxypropyl]agmatine. N1-[(S)-3-amino-3-carboxypropyl]agmatine + NADP+ + H2O <=> Agmatine + L-Aspartate 4-semialdehyde + NADPH + H+ (R13291, EC 1.5.1.55). Catalysed by carboxyaminopropylagmatine dehydrogenase: C3943_13835.
* N1-[(S)-3-amino-3-carboxypropyl]agmatine <=> N1-(3-Aminopropyl)agmatine. N1-[(S)-3-amino-3-carboxypropyl]agmatine <=> N1-(3-Aminopropyl)agmatine + CO2 (R13284, EC 4.1.1.127). Catalysed by carboxyaminopropylagmatine decarboxylase: nspC (C3943_13830).
* 5-Hydroxy-N-formylkynurenine <=> 5-Hydroxykynurenine. 5-Hydroxy-N-formylkynurenine + H2O <=> 5-Hydroxykynurenine + Formate (R04911, EC 3.5.1.9). Catalysed by arylformamidase: C3943_02005.
* 3,4-Dihydroxymandelaldehyde <=> 3,4-Dihydroxyphenylethyleneglycol. 3,4-Dihydroxyphenylethyleneglycol + NAD+ <=> 3,4-Dihydroxymandelaldehyde + NADH + H+ (R04880, EC 1.1.1.1). Catalysed by alcohol dehydrogenase: C3943_10025.
* N-Methylhydantoin <=> N-Carbamoylsarcosine. ATP + N-Methylhydantoin + 2 H2O <=> ADP + Orthophosphate + N-Carbamoylsarcosine (R03187, EC 3.5.2.14). Catalysed by N-methylhydantoinase A: C3943_07470, C3943_20225; N-methylhydantoinase B: C3943_07475, C3943_20220.
